28137.14 (emmamglass/PATHGENN): Biotin metabolism
Organism: Prevotella veroralis
3 reactions and 2 genes.
The model file names no subsystems; reactions are grouped by the subsystem or pathway that their identifiers have in BiGG, VMH, KEGG or MetaCyc, so a group may be only a fragment of its pathway.
Gene identifiers with a prefix, such as pje:CRM71_04460, appear to be sequence matches in KEGG and can belong to other species.

1. 6-Carboxyhexanoyl-Coa:L-Alanine C-Carboxyhexanoyltransferase (Decarboxylating), EC 2.3.1.47
   L-Alanine + Pimeloyl-CoA + H+ ⇌ 8-Amino-7-oxononanoate + CoA + CO2  (cytosol)
   Genes: pje:CRM71_04460

2. Biotin:CoA ligase (AMP-forming), EC 6.2.1.11, 6.3.4.10, 6.3.4.11
   BIOT + ATP → Biotinyl-5-AMP + PPi  (cytosol)
   Genes: pfus:ADJ77_04125

3. Biotinyl-5'-AMP:apo-[carboxylase] ligase (AMP-forming), EC 6.3.4.10, 6.3.4.11, 6.3.4.15
   Apo-[carboxylase] + Biotinyl-5-AMP ⇌ Holo-[carboxylase] + AMP + 2 H+  (cytosol)
   Genes: pfus:ADJ77_04125

Genes: pje:CRM71_04460, pfus:ADJ77_04125